One subsystem of Gut microbiome atlas model msp_1263c, a genome-scale metabolic model of Prevotella sp. UBA641 (metagenomic species pangenome msp_1263c): 7 reactions.
The model file names no subsystems; reactions are grouped by the subsystem or pathway that their identifiers have in BiGG, VMH, KEGG or MetaCyc, so a group may be only a fragment of its pathway.

1. L-Tyrosine carboxy-lyase, EC 4.1.1.25, 4.1.1.28
   H+ + L-Tyrosine -> CO2 + Tyramine  (cytosol)

2. Tyramine:oxygen oxidoreductase(deaminating)(flavin-containing), EC 1.4.3.4, 1.4.3.6, 1.4.99.4, 1.4.3.21
   H2O + O2 + Tyramine -> NH3 + H2O2 + 4-Hydroxyphenylacetaldehyde  (cytosol)

3. 3-Fumarylpyruvate acylhydrolase, EC 3.7.1.5
   H2O + 3-Fumarylpyruvate -> Pyruvate + H+ + Fumarate  (cytosol)

4. rxn01203, EC 4.1.2.-
   2,4-Dihydroxyhept-2-enedioate -> Pyruvate + 4-Oxobutanoate  (cytosol)

5. 3-Hydroxy-L-tyrosine carboxy-lyase, EC 4.1.1.25, 4.1.1.28
   H+ + L-Dopa -> CO2 + Dopamine  (cytosol)

6. 4-(2-Aminoethyl)-1,2-benzenediol:oxygen, EC 1.4.3.4, 1.4.3.6, 1.4.99.4, 1.4.3.21
   H2O + O2 + Dopamine -> NH3 + H2O2 + Protocatechuatealdehyde  (cytosol)

7. 4-Hydroxyphenylacetate:CoA ligase (AMP-forming), EC 6.2.1.30, 6.2.1.-
   ATP + CoA + H+ + 4-Hydroxyphenylacetate -> PPi + AMP + 4-Hydroxyphenylacetyl-CoA  (cytosol)

Subsystem: Tyrosine metabolism